Nucleotide Salvage Pathway in an organism or community that the file does not name
Subsystem of ML_bin_26_pep (JianfengLiu1/Biohydrogen_GEMs_iMeta), a genome-scale metabolic model of an organism or community that the file does not name. It holds 76 reactions and 42 genes.
The model file names no subsystems; reactions are grouped by the subsystem or pathway that their identifiers have in BiGG, VMH, KEGG or MetaCyc, so a group may be only a fragment of its pathway.

reaction | equation | compartment | EC | gene rule | PMID
ADK1: Adenylate kinase | AMP + ATP ⇌ 2 ADP | cytosol | 2.7.4.3 | ML_bin_26_GM001333 | -
ADK3: Adentylate kinase (GTP) | AMP + GTP ⇌ ADP + GDP | cytosol | 2.7.4.10, 2.7.4.4 | ML_bin_26_GM000287 or ML_bin_26_GM001333 | -
ADNK1: Adenosine kinase | Adenosine + ATP → ADP + AMP + H+ | cytosol | 2.7.1.20, 2.7.1.74 | ML_bin_26_GM001333 | -
ADPRDP: ADPribose diphosphatase | ADPribose + H2O → AMP + 2 H+ + Alpha-D-Ribose 5-phosphate | cytosol | 3.6.1.13 | ML_bin_26_GM000178 | -
ATPHs: ATP amine hydrolysis (spontaneous) | ATP + H2O + H+ → ITP + Ammonium | cytosol | 3.5.4.17, 3.5.4.18 | none (spontaneous) | -
ADK4: Adentylate kinase (ITP) | AMP + ITP ⇌ ADP + IDP | cytosol | - | ML_bin_26_GM001333 | -
NTP10: Nucleoside-triphosphatase (ITP) | H2O + ITP → H+ + IDP + Phosphate | cytosol | 3.6.1.5 | ML_bin_26_GM001016 or ML_bin_26_GM001156 | -
NTPP9: Nucleoside triphosphate pyrophosphorylase (itp) | H2O + ITP → H+ + IMP + Diphosphate | cytosol | 3.6.1.-, 3.6.1.8, 3.6.1.9 | ML_bin_26_GM000084 or ML_bin_26_GM000868 | -
CYTD: Cytidine deaminase | Cytidine + H2O + H+ → Ammonium + Uridine | cytosol | 3.5.4.5 | ML_bin_26_GM001688 | -
PYNP2r: Pyrimidine-nucleoside phosphorylase (uracil) | Phosphate + Uridine ⇌ Alpha-D-Ribose 1-phosphate + Uracil | cytosol | 2.4.2.2, 2.4.2.3 | ML_bin_26_GM002482 | -
PUNP1: Purine-nucleoside phosphorylase (Adenosine) | Adenosine + Phosphate ⇌ Adenine + Alpha-D-Ribose 1-phosphate | cytosol | 2.4.2.1 | ML_bin_26_GM000106 | -
PUNP2: Purine-nucleoside phosphorylase (Deoxyadenosine) | Deoxyadenosine + Phosphate ⇌ 2-Deoxy-D-ribose 1-phosphate + Adenine | cytosol | 2.4.2.1 | ML_bin_26_GM000106 | -
DURIPP: Deoxyuridine phosphorylase | Deoxyuridine + Phosphate ⇌ 2-Deoxy-D-ribose 1-phosphate + Uracil | cytosol | 2.4.2.1, 2.4.2.2, 2.4.2.3, 2.4.2.4 | ML_bin_26_GM000106 or ML_bin_26_GM002482 | -
PUNP4: Purine-nucleoside phosphorylase (Deoxyguanosine) | Deoxyguanosine + Phosphate ⇌ 2-Deoxy-D-ribose 1-phosphate + Guanine | cytosol | 2.4.2.1, 2.4.2.4 | ML_bin_26_GM000106 | -
PUNP6: Purine-nucleoside phosphorylase (Deoxyinosine) | Deoxyinosine + Phosphate ⇌ 2-Deoxy-D-ribose 1-phosphate + Hypoxanthine | cytosol | 2.4.2.1, 2.4.2.4 | ML_bin_26_GM000106 | -
TMDPP: Thymidine phosphorylase | Phosphate + Thymidine ⇌ 2-Deoxy-D-ribose 1-phosphate + Thymine | cytosol | 2.4.2.2, 2.4.2.4 | ML_bin_26_GM002482 | -
HXPRT: Hypoxanthine phosphoribosyltransferase (Hypoxanthine) | Hypoxanthine + 5-Phospho-alpha-D-ribose 1-diphosphate → IMP + Diphosphate | cytosol | 2.4.2.8 | ML_bin_26_GM000424 | -
PUNP5: Purine-nucleoside phosphorylase (Inosine) | Inosine + Phosphate ⇌ Hypoxanthine + Alpha-D-Ribose 1-phosphate | cytosol | 2.4.2.1, 2.4.2.15 | ML_bin_26_GM000106 | -
PUNP3: Purine-nucleoside phosphorylase (Guanosine) | Guanosine + Phosphate ⇌ Guanine + Alpha-D-Ribose 1-phosphate | cytosol | 2.4.2.1, 2.4.2.15 | ML_bin_26_GM000106 | -
GUAPRT: Guanine phosphoribosyltransferase | Guanine + 5-Phospho-alpha-D-ribose 1-diphosphate → GMP + Diphosphate | cytosol | 2.4.2.22, 2.4.2.7, 2.4.2.8 | ML_bin_26_GM000424 | -
GK1: Guanylate kinase (GMP:ATP) | ATP + GMP ⇌ ADP + GDP | cytosol | 2.7.4.8 | ML_bin_26_GM000287 | -
PUNP7: Purine-nucleoside phosphorylase (Xanthosine) | Phosphate + Xanthosine ⇌ Alpha-D-Ribose 1-phosphate + Xanthine | cytosol | 2.4.2.-, 2.4.2.1 | ML_bin_26_GM000106 | -
XPPT: Xanthine phosphoribosyltransferase | 5-Phospho-alpha-D-ribose 1-diphosphate + Xanthine → Diphosphate + Xanthosine 5'-phosphate | cytosol | 2.4.2.22, 2.4.2.8 | ML_bin_26_GM002108 | -
DURADx: Dihydrouracil dehydrogenase (NAD) | 5,6-dihydrouracil + Nicotinamide adenine dinucleotide ⇌ H+ + Nicotinamide adenine dinucleotide - reduced + Uracil | cytosol | 1.3.1.1 | ML_bin_26_GM000354 | -
UPPRT: Uracil phosphoribosyltransferase | 5-Phospho-alpha-D-ribose 1-diphosphate + Uracil → Diphosphate + UMP | cytosol | 2.4.2.9 | ML_bin_26_GM000986 | -
UMPK: UMP kinase | ATP + UMP ⇌ ADP + UDP | cytosol | 2.7.4.14, 2.7.4.22, 2.7.4.4 | ML_bin_26_GM000028 | -
URIK1: Uridine kinase  ATPUridine | ATP + Uridine → ADP + H+ + UMP | cytosol | 2.7.1.213, 2.7.1.48 | ML_bin_26_GM000779 | -
URIK2: Uridine kinase (GTP:Uridine) | GTP + Uridine → GDP + H+ + UMP | cytosol | 2.7.1.48 | ML_bin_26_GM000779 | -
CYTDK1: ATP:cytidine 5'-phosphotransferase | ATP + Cytidine → ADP + CMP + H+ | cytosol | 2.7.1.213, 2.7.1.48 | ML_bin_26_GM000779 | -
CYTDK2: Cytidine kinase (GTP) | Cytidine + GTP → CMP + GDP + H+ | cytosol | 2.7.1.213, 2.7.1.48 | ML_bin_26_GM000779 | -
CYTK1: Cytidylate kinase (CMP) | ATP + CMP ⇌ ADP + CDP | cytosol | 2.7.4.14, 2.7.4.25 | ML_bin_26_GM000028 | -
RNDR3: Ribonucleoside-diphosphate reductase (CDP) | CDP + Reduced thioredoxin → DCDP + H2O + Oxidized thioredoxin | cytosol | 1.17.4.1 | ML_bin_26_GM000414 or ML_bin_26_GM001976 | -
CYTK2: Cytidylate kinase (dCMP) | ATP + DCMP ⇌ ADP + DCDP | cytosol | 2.7.4.13, 2.7.4.14, 2.7.4.25 | ML_bin_26_GM000028 | -
DGUNC: Diguanylate cyclase | 2 GTP → Cyclic diguanosine monophosphate + 2 Diphosphate | cytosol | - | ML_bin_26_GM000347 or ML_bin_26_GM000348 or ML_bin_26_GM000368 or ML_bin_26_GM001192 or ML_bin_26_GM001210 or ML_bin_26_GM001827 or ML_bin_26_GM002254 | -
GTPHs: GTP amine hydrolysis (spontaneous) | GTP + H2O + H+ → Ammonium + XTP | cytosol | - | none (spontaneous) | -
NTPP11: Nucleoside triphosphate pyrophosphorylase (xtp) | H2O + XTP → H+ + Diphosphate + Xanthosine 5'-phosphate | cytosol | 3.6.1.-, 3.6.1.66 | ML_bin_26_GM000868 | -
GUACYC: Guanylate cyclase | GTP → 3',5'-Cyclic GMP + Diphosphate | cytosol | 4.6.1.1, 4.6.1.2 | ML_bin_26_GM000015 or ML_bin_26_GM000348 or ML_bin_26_GM001210 | -
PDE4: 3',5'-cyclic-nucleotide phosphodiesterase | 3',5'-Cyclic GMP + H2O → GMP + H+ | cytosol | 3.1.4.17, 3.1.4.35 | ML_bin_26_GM000248 | -
LDGUNPD: Linear diguanylate phosphodiesterase | 5-Phosphoguanylyl(3->5)guanosine + H2O → 2 GMP + H+ | cytosol | - | ML_bin_26_GM002197 | -
NDPK2: Nucleoside-diphosphate kinase (ATP:UDP) | ATP + UDP ⇌ ADP + UTP | cytosol | 2.7.4.6 | - | -
NTPP8: Nucleoside triphosphate pyrophosphorylase (utp) | H2O + UTP → H+ + Diphosphate + UMP | cytosol | 3.6.1.8, 3.6.1.9 | ML_bin_26_GM000084 or ML_bin_26_GM001574 | -
RNTR4: Ribonucleoside triphosphate reductase  UTP | Reduced thioredoxin + UTP → DUTP + H2O + Oxidized thioredoxin | cytosol | 1.17.4.2 | ML_bin_26_GM001384 | -
DUTPDP: DUTP diphosphatase | DUTP + H2O → DUMP + H+ + Diphosphate | cytosol | 3.6.1.-, 3.6.1.23, 3.6.1.9 | ML_bin_26_GM002067 | -
NTD1: 5'-nucleotidase (dUMP) | DUMP + H2O → Deoxyuridine + Phosphate | cytosol | 3.1.3.5, 3.1.3.89 | ML_bin_26_GM001599 | -
TMDS: Thymidylate synthase | DUMP + 5,10-Methylenetetrahydrofolate → 7,8-Dihydrofolate + DTMP | cytosol | 2.1.1.45 | ML_bin_26_GM000255 | -
DTMPK: DTMP kinase | ATP + DTMP ⇌ ADP + DTDP | cytosol | 2.7.4.12, 2.7.4.13, 2.7.4.9 | ML_bin_26_GM000939 | -
PYK6: RE2954 | DTDP + H+ + Phosphoenolpyruvate → DTTP + Pyruvate | cytosol | - | - | -
NTPP7: Nucleoside triphosphate pyrophosphorylase (dttp) | DTTP + H2O → DTMP + H+ + Diphosphate | cytosol | 3.6.1.19, 3.6.1.9 | ML_bin_26_GM000084 or ML_bin_26_GM001574 | -
NTD5: 5'-nucleotidase (dTMP) | DTMP + H2O → Phosphate + Thymidine | cytosol | 3.1.3.35, 3.1.3.5, 3.1.3.89 | ML_bin_26_GM001599 | -
URIDK2r: Uridylate kinase (dUMP) | ATP + DUMP ⇌ ADP + DUDP | cytosol | 2.7.4.13, 2.7.4.4, 2.7.4.9 | - | -
NNATr: Nicotinate-nucleotide adenylyltransferase | ATP + H+ + Nicotinate D-ribonucleotide ⇌ Deamino-NAD+ + Diphosphate | cytosol | 2.7.7.1, 2.7.7.18 | ML_bin_26_GM000929 | -
NTP3: Nucleoside-triphosphatase (GTP) | GTP + H2O → GDP + H+ + Phosphate | cytosol | 3.6.1.15, 3.6.1.5, 3.6.5.1, 3.6.5.2, 3.6.5.3, 3.6.5.4, 3.6.5.5, 3.6.5.6 | ML_bin_26_GM000413 or ML_bin_26_GM001016 or ML_bin_26_GM001156 or ML_bin_26_GM001298 or (ML_bin_26_GM001102 and ML_bin_26_GM001298 and ML_bin_26_GM001299) | -
NTP5: Nucleoside-triphosphatase (CTP) | CTP + H2O → CDP + H+ + Phosphate | cytosol | 3.6.1.15, 3.6.1.5 | ML_bin_26_GM000869 or ML_bin_26_GM001016 or ML_bin_26_GM001156 | -
NTPP2: Nucleoside triphosphate pyrophosphorylase (gtp) | GTP + H2O → GMP + H+ + Diphosphate | cytosol | 3.6.1.-, 3.6.1.8, 3.6.1.9 | ML_bin_26_GM000084 | -
NTPP4: Nucleoside triphosphate pyrophosphorylase (ctp) | CTP + H2O → CMP + H+ + Diphosphate | cytosol | 3.6.1.65, 3.6.1.8, 3.6.1.9 | ML_bin_26_GM000084 | -
NTPP6: Nucleoside triphosphate pyrophosphorylase (atp) | ATP + H2O → AMP + H+ + Diphosphate | cytosol | 3.6.1.8, 3.6.1.9 | ML_bin_26_GM000084 | -
RNDR1: Ribonucleoside-diphosphate reductase (ADP) | ADP + Reduced thioredoxin → DADP + H2O + Oxidized thioredoxin | cytosol | 1.17.4.1 | ML_bin_26_GM000414 or ML_bin_26_GM001976 | -
DADK: Deoxyadenylate kinase | ATP + DAMP ⇌ ADP + DADP | cytosol | 2.7.4.11, 2.7.4.13, 2.7.4.3 | ML_bin_26_GM001333 | -
RNDR2: Ribonucleoside-diphosphate reductase (GDP) | GDP + Reduced thioredoxin → DGDP + H2O + Oxidized thioredoxin | cytosol | 1.17.4.1 | ML_bin_26_GM000414 or ML_bin_26_GM001976 | -
DGK1: Deoxyguanylate kinase (dGMP:ATP) | ATP + DGMP ⇌ ADP + DGDP | cytosol | 2.7.4.12, 2.7.4.13, 2.7.4.8 | ML_bin_26_GM000287 | -
RNDR4: Ribonucleoside-diphosphate reductase (UDP) | Reduced thioredoxin + UDP → DUDP + H2O + Oxidized thioredoxin | cytosol | 1.17.4.1 | ML_bin_26_GM000414 or ML_bin_26_GM001976 | -
RNTR1: Ribonucleoside triphosphate reductase  ATP | ATP + Reduced thioredoxin → DATP + H2O + Oxidized thioredoxin | cytosol | 1.17.4.2 | ML_bin_26_GM001384 | -
DATPHs: DATP amine hydrolysis (spontaneous) | DATP + H2O + H+ → DITP(4-) + Ammonium | cytosol | - | none (spontaneous) | -
NTPP10: Nucleoside triphosphate pyrophosphorylase (ditp) | DITP(4-) + H2O → DIMP C10H12N4O7P + H+ + Diphosphate | cytosol | 3.6.1.-, 3.6.1.66 | ML_bin_26_GM000084 or ML_bin_26_GM000868 | -
NTD12: 5'-nucleotidase (dIMP) | DIMP C10H12N4O7P + H2O → Deoxyinosine + Phosphate | cytosol | - | ML_bin_26_GM001599 | -
NTPP5: Nucleoside triphosphate pyrophosphorylase (datp) | DATP + H2O → DAMP + H+ + Diphosphate | cytosol | 3.6.1.19, 3.6.1.9 | ML_bin_26_GM000084 | -
NTD6: 5'-nucleotidase (dAMP) | DAMP + H2O → Deoxyadenosine + Phosphate | cytosol | 3.1.3.5, 3.1.3.89 | ML_bin_26_GM001599 | -
RNTR2: Ribonucleoside triphosphate reductase  GTP | GTP + Reduced thioredoxin → DGTP + H2O + Oxidized thioredoxin | cytosol | 1.17.4.2 | ML_bin_26_GM001384 | -
NTPP1: Nucleoside triphosphate pyrophosphorylase (dgtp) | DGTP + H2O → DGMP + H+ + Diphosphate | cytosol | 3.6.1.-, 3.6.1.19, 3.6.1.9 | ML_bin_26_GM000084 | -
NTD8: 5'-nucleotidase (dGMP) | DGMP + H2O → Deoxyguanosine + Phosphate | cytosol | 3.1.3.5, 3.1.3.89 | ML_bin_26_GM001599 | -
NTPTP1: Nucleoside triphosphate tripolyhydrolase | DGTP + H2O → Deoxyguanosine + Inorganic triphosphate | cytosol | 3.1.5.1 | ML_bin_26_GM001068 | -
RNTR3: Ribonucleoside triphosphate reductase  CTP | CTP + Reduced thioredoxin → DCTP + H2O + Oxidized thioredoxin | cytosol | 1.17.4.2 | ML_bin_26_GM001384 | -
DCTPD: DCTP deaminase | DCTP + H2O + H+ → DUTP + Ammonium | cytosol | 3.5.4.13 | ML_bin_26_GM000985 | -
NTPP3: Nucleoside triphosphate pyrophosphorylase (dctp) | DCTP + H2O → DCMP + H+ + Diphosphate | cytosol | 3.6.1.12, 3.6.1.65, 3.6.1.9 | ML_bin_26_GM000084 | -
NTD3: 5'-nucleotidase (dCMP) | DCMP + H2O → Deoxycytidine + Phosphate | cytosol | 3.1.3.5, 3.1.3.89 | ML_bin_26_GM001599 | -
DCYTD: Deoxycytidine deaminase | Deoxycytidine + H2O + H+ → Deoxyuridine + Ammonium | cytosol | 3.5.4.5 | ML_bin_26_GM000985 or ML_bin_26_GM001688 | -